Inositol phosphate metabolism in Homo sapiens
Subsystem of blankName (saracardoso/Metabolic_Models), a genome-scale metabolic model of Homo sapiens. It holds 87 reactions and 108 genes.

reaction | equation | compartment | EC | gene rule | PMID
MAR07654 | 5-pp-inspP5 + H2O => H+ + myo-inositol-hexakisphosphate + Pi | nucleus | 2.7.4.21 | IP6K2 or PPIP5K2 or IP6K3 or PPIP5K1 or IP6K1 | - Closed in the default model.
MAR08800 | 1D-myo-inositol-1,3,4,6-tetrakisphosphate + ATP => 1D-myo-inositol-1,3,4,5,6-pentakisphosphate + ADP + H+ | nucleus | 2.7.1.151 | IPMK | - Closed in the default model.
MAR08836 | 1D-myo-inositol-bisdiphosphate-tetrakisphosphate + 2 H2O => 1D-myo-inositol-1,3,4,5,6-pentakisphosphate + H+ + Pi + PPi | nucleus | 2.7.4.21 | IP6K2 or PPIP5K2 or IP6K3 or PPIP5K1 or IP6K1 | - Closed in the default model.
MAR00663 | H2O + PI pool => 1,2-diacylglycerol-LD-PI pool + H+ + inositol-1-phosphate | cytosol | 3.1.4.11 | PLCB4 or PLCH1 or PLCD4 or PLCL1 or PLCG1 or PLCB2 or PLCE1 or PLCZ1 or PLCH2 or PLCB3 or PLCL2 or PLCD3 or PLCB1 or PLCD1 or PLCG2 or PLCXD2 | 11509606, 7356635 Closed in the default model.
MAR04308 | inositol-1-phosphate => glucose-6-phosphate | cytosol | 5.5.1.4 | ISYNA1 | 12941308
MAR06572 | glucose-6-phosphate => 1D-myo-inositol-3-phosphate | cytosol | 5.5.1.4 | ISYNA1 | -
MAR06571 | 1D-myo-inositol-3-phosphate + H2O => inositol + Pi | cytosol | 3.1.3.25 | BPNT2 or IMPA1 or IMPA2 | -
MAR06539 | inositol + O2 => glucuronate + H+ + H2O | cytosol | 1.13.99.1 | MIOX | 15504367, 2226462, 6822903 Closed in the default model.
MAR06540 | H2O + inositol-1-phosphate => inositol + Pi | cytosol | 3.1.3.25 | BPNT2 or IMPA1 or IMPA2 | 1319157, 2829849, 2906139, 2999094 Closed in the default model.
MAR06542 | ATP + PI pool => 1-phosphatidyl-1D-myo-inositol-3-phosphate + ADP + H+ | cytosol | 2.7.1.137 | PIK3C3 | -
MAR06543 | 1-phosphatidyl-1D-myo-inositol-3-phosphate + H2O => PI pool + Pi | cytosol | 3.1.3.64 | MTMR12 or MTM1 | 7556092 Closed in the default model.
MAR06546 | ATP + PI pool => 1-phosphatidyl-1D-myo-inositol-4-phosphate + ADP + H+ | cytosol | 2.7.1.67 | PI4K2B or PI4KB or PI4K2A or PI4KA | 7556092 Closed in the default model.
MAR06547 | 1-phosphatidyl-1D-myo-inositol-4-phosphate + H2O => PI pool + Pi | cytosol | 3.1.3.- | MTMR7 or PHPT1 or MTMR1 or MTMR2 or MTMR8 or TNS2 or NT5DC3 or FIG4 or PLPPR5 or NT5C or SGPP1 or CTDSPL2 or PTPRQ or MTMR6 or DUSP11 or PTPDC1 or PLPP7 or SGPP2 or MTMR14 or INPPL1 or PMPCA or INPP5F or NT5M or PLPP6 or SACM1L or MDP1 | 7556092 Closed in the default model.
MAR06579 | ATP + PI pool => 1-phosphatidyl-1D-myo-inositol-5-phosphate + ADP + H+ | cytosol | 2.7.1.68 | PIP5K1B or PIP5K1A or PIP5KL1 or PIP5K1C | 9211928, 10231032, 11493657, 10358929
MAR06554 | 1-phosphatidyl-1D-myo-inositol-5-phosphate + ATP => ADP + H+ + phosphatidylinositol-4,5-bisphosphate | cytosol | 2.7.1.149 | PIP4K2A or PIP4K2C or PIP4K2B | 9356448, 7567999, 11756679, 9295334, 7567999, 11756679, 9356448, 7556092 Closed in the default model.
MAR06552 | H2O + phosphatidylinositol-4,5-bisphosphate => 1-phosphatidyl-1D-myo-inositol-4-phosphate + Pi | cytosol | 3.1.3.36 | SYNJ2 or OCRL or INPP5E or SYNJ1 or INPP5B | - Closed in the default model.
MAR06548 | 1-phosphatidyl-1D-myo-inositol-4-phosphate + ATP => 1-phosphatidyl-1D-myo-inositol-3,4-bisphosphate + ADP + H+ | cytosol | 2.7.1.154 | (PIK3C2A and PIK3C2B) or PIK3C2G or PIK3R5 | - Closed in the default model.
MAR06549 | 1-phosphatidyl-1D-myo-inositol-3,4-bisphosphate + H2O => 1-phosphatidyl-1D-myo-inositol-3-phosphate + Pi | cytosol | 3.1.3.66 | INPP4A or INPP4B | -
MAR06544 | 1-phosphatidyl-1D-myo-inositol-3-phosphate + ATP => 1-phosphatidyl-myo-inositol-3,5-bisphosphate + ADP + H+ | cytosol | 2.7.1.150 | PIKFYVE | 9211928, 10231032, 11493657, 10358929 Closed in the default model.
MAR06545 | 1-phosphatidyl-myo-inositol-3,5-bisphosphate + H2O => 1-phosphatidyl-1D-myo-inositol-3-phosphate + Pi | cytosol | 3.1.3.- | MTMR7 or PHPT1 or MTMR1 or MTMR2 or MTMR8 or TNS2 or NT5DC3 or FIG4 or PLPPR5 or NT5C or SGPP1 or CTDSPL2 or PTPRQ or MTMR6 or DUSP11 or PTPDC1 or PLPP7 or SGPP2 or MTMR14 or INPPL1 or PMPCA or INPP5F or ASB12 or NT5M or PLPP6 or SACM1L or MDP1 | -
MAR08813 | 1-phosphatidyl-1D-myo-inositol-3-phosphate + ATP => 1-phosphatidyl-1D-myo-inositol-3,4-bisphosphate + ADP + H+ | cytosol | 2.7.1.68 | PIP5K1B or PIP5K1A or PIP5KL1 or PIP5K1C | -
MAR06550 | 1-phosphatidyl-1D-myo-inositol-3,4-bisphosphate + H2O => 1-phosphatidyl-1D-myo-inositol-4-phosphate + Pi | cytosol | 3.1.3.67 | TPTE2 or PTEN | -
MAR06551 | 1-phosphatidyl-1D-myo-inositol-4-phosphate + ATP => ADP + H+ + phosphatidylinositol-4,5-bisphosphate | cytosol | 2.7.1.68 | PIP5K1B or PIP5K1A or PIP5KL1 or PIP5K1C | - Closed in the default model.
MAR06553 | H2O + phosphatidylinositol-4,5-bisphosphate => 1-phosphatidyl-1D-myo-inositol-5-phosphate + Pi | cytosol | 3.1.3.78 | PIP4P2 or PIP4P1 | - Closed in the default model.
MAR06583 | 1-phosphatidyl-1D-myo-inositol-5-phosphate + H2O => PI pool + Pi | cytosol | 3.1.3.67 | TPTE2 or PTEN | 7556092, 9367831
MAR06587 | 1-phosphatidyl-1D-myo-inositol-5-phosphate + ATP => 1-phosphatidyl-myo-inositol-3,5-bisphosphate + ADP + H+ | cytosol | 2.7.1.137 | PIK3C3 | 9211928, 9043658, 11493657, 10358929
MAR08824 | 1-phosphatidyl-1D-myo-inositol-5-phosphate + ATP => ADP + H+ + phosphatidylinositol-3,5-bisphosphate | cytosol | 2.7.1.137 | PIK3C3 | -
MAR06591 | H2O + phosphatidylinositol-3,5-bisphosphate => 1-phosphatidyl-1D-myo-inositol-5-phosphate + Pi | cytosol | 3.1.3.- | MTMR7 or PHPT1 or MTMR1 or MTMR2 or MTMR8 or TNS2 or NT5DC3 or FIG4 or PLPPR5 or NT5C or SGPP1 or CTDSPL2 or PTPRQ or MTMR6 or DUSP11 or PTPDC1 or PLPP7 or SGPP2 or MTMR14 or INPPL1 or PMPCA or INPP5F or NT5M or PLPP6 or SACM1L or MDP1 | 7556092
MAR06595 | ATP + phosphatidylinositol-3,5-bisphosphate => ADP + H+ + phosphatidylinositol-3,4,5-trisphosphate | cytosol | 2.7.1.68 | PIP5K1B or PIP5K1A or PIP5KL1 or PIP5K1C | 9211928, 10231032, 11493657, 10358929
MAR06556 | H2O + phosphatidylinositol-3,4,5-trisphosphate => phosphatidylinositol-4,5-bisphosphate + Pi | cytosol | 3.1.3.67 | TPTE2 or PTEN | -
MAR06555 | ATP + phosphatidylinositol-4,5-bisphosphate => ADP + H+ + phosphatidylinositol-3,4,5-trisphosphate | cytosol | 2.7.1.153 | (PIK3CA and PIK3R1) or PIK3CB or PIK3R2 or PIK3CG or PIK3R3 or HCST or PIK3R5 or PIK3CD or PIK3R6 | - Closed in the default model.
MAR06557 | H2O + phosphatidylinositol-3,4,5-trisphosphate => 1-phosphatidyl-1D-myo-inositol-3,4-bisphosphate + Pi | cytosol | 3.1.3.- | MTMR7 or PHPT1 or MTMR1 or MTMR2 or MTMR8 or TNS2 or NT5DC3 or FIG4 or PLPPR5 or NT5C or SGPP1 or CTDSPL2 or PTPRQ or MTMR6 or DUSP11 or PTPDC1 or PLPP7 or SGPP2 or MTMR14 or INPPL1 or PMPCA or INPP5F or ASB12 or NT5M or PLPP6 or SACM1L or MDP1 | 7556092 Closed in the default model.
MAR06592 | 1-phosphatidyl-1D-myo-inositol-3,4-bisphosphate + ATP => ADP + H+ + phosphatidylinositol-3,4,5-trisphosphate | cytosol | 2.7.1.68 | PIP5K1B or PIP5K1A or PIP5KL1 or PIP5K1C | 9211928, 10231032, 11493657, 10358929 Closed in the default model.
MAR06558 | H2O + phosphatidylinositol-3,4,5-trisphosphate => phosphatidylinositol-3,5-bisphosphate + Pi | cytosol | 3.1.3.67 | TPTE2 or PTEN | 7556092
MAR06559 | H2O + phosphatidylinositol-4,5-bisphosphate => 1,2-diacylglycerol-LD-PI pool + D-myo-inositol-1,4,5-trisphosphate + H+ | cytosol | 3.1.4.11 | PLCB4 or PLCH1 or PLCD4 or PLCL1 or PLCG1 or PLCB2 or PLCE1 or PLCZ1 or PLCH2 or PLCB3 or PLCL2 or PLCD3 or PLCB1 or PLCD1 or PLCG2 or PLCXD2 | -
MAR06560 | D-myo-inositol-1,4,5-trisphosphate + H2O => 1D-myo-inositol-1,4-bisphosphate + Pi | cytosol | 3.1.3.56 | INPP5A or INPP5K or INPP5J | - Closed in the default model.
MAR06561 | 1D-myo-inositol-1,4-bisphosphate + H2O => 1D-myo-inositol-4-phosphate + Pi | cytosol | 3.1.3.57 | INPP1 | - Closed in the default model.
MAR06562 | 1D-myo-inositol-4-phosphate + H2O => inositol + Pi | cytosol | 3.1.3.25 | BPNT2 or IMPA1 or IMPA2 | - Closed in the default model.
MAR08806 | 1D-myo-inositol-1,4-bisphosphate + H2O => inositol-1-phosphate + Pi | cytosol | - | - | -
MAR06563 | ATP + D-myo-inositol-1,4,5-trisphosphate => 1D-myo-inositol-1,3,4,5-tetrakisphosphate + ADP + H+ | cytosol | 2.7.1.127 | ITPKC or ITPKA or ITPKB | -
MAR06564 | 1D-myo-inositol-1,3,4,5-tetrakisphosphate + H2O => D-myo-inositol-1,4,5-trisphosphate + Pi | cytosol | 3.1.3.62 | MINPP1 | -
MAR06573 | ATP + D-myo-inositol-1,4,5-trisphosphate => 1D-myo-inositol-1,4,5,6-tetrakisphosphate + ADP + H+ | cytosol | 2.7.1.151 | IPMK | - Closed in the default model.
MAR06574 | 1D-myo-inositol-1,4,5,6-tetrakisphosphate + ATP => 1D-myo-inositol-1,3,4,5,6-pentakisphosphate + ADP + H+ | cytosol | 2.7.1.151 | IPMK | - Closed in the default model.
MAR06576 | 1D-myo-inositol-1,3,4,5,6-pentakisphosphate + ATP => ADP + H+ + myo-inositol-hexakisphosphate | cytosol | 2.7.1.158 | IPPK | - Closed in the default model.
MAR07652 | ATP + myo-inositol-hexakisphosphate => 5-pp-inspP5 + ADP | cytosol | 2.7.4.21 | IP6K2 or PPIP5K2 or IP6K3 or PPIP5K1 or IP6K1 | - Closed in the default model.
MAR07655 | 5-pp-inspP5 + H2O => H+ + myo-inositol-hexakisphosphate + Pi | cytosol | 3.6.1.52 | NUDT10 or NUDT4 or NUDT11 or NUDT3 | - Closed in the default model.
MAR07656 | 5-pp-inspP5 + ATP => 1D-myo-inositol-bisdiphosphate-tetrakisphosphate + ADP | cytosol | 2.7.4.24 | PPIP5K2 or PPIP5K1 | - Closed in the default model.
MAR08835 | 1D-myo-inositol-bisdiphosphate-tetrakisphosphate + 2 H2O => 1D-myo-inositol-1,3,4,5,6-pentakisphosphate + H+ + Pi + PPi | cytosol | 2.7.4.21 | IP6K2 or PPIP5K2 or IP6K3 or PPIP5K1 or IP6K1 | - Closed in the default model.
MAR10067 | 1D-myo-inositol-1,3,4,5,6-pentakisphosphate + H2O => 1D-myo-inositol-1,4,5,6-tetrakisphosphate + Pi | cytosol | - | IPMK | -
MAR10068 | 1D-myo-inositol-1,4,5,6-tetrakisphosphate + H2O => D-myo-inositol-1,4,5-trisphosphate + Pi | cytosol | - | - | -
MAR06565 | 1D-myo-inositol-1,3,4,5-tetrakisphosphate + H2O => 1D-myo-inositol-1,3,4-trisphosphate + Pi | cytosol | 3.1.3.56, 3.1.3.86 | INPP5A or INPP5K or INPP5D or INPP5J | -
MAR06566 | 1D-myo-inositol-1,3,4-trisphosphate + ATP => 1D-myo-inositol-1,3,4,5-tetrakisphosphate + ADP + H+ | cytosol | 2.7.1.159 | ITPK1 | -
MAR06567 | 1D-myo-inositol-1,3,4-trisphosphate + ATP => 1D-myo-inositol-1,3,4,6-tetrakisphosphate + ADP + H+ | cytosol | 2.7.1.159 | ITPK1 | -
MAR06568 | 1D-myo-inositol-1,3,4,6-tetrakisphosphate + ATP => 1D-myo-inositol-1,3,4,5,6-pentakisphosphate + ADP + H+ | cytosol | 2.7.1.140 | IPMK | -
MAR06569 | 1D-myo-inositol-1,3,4-trisphosphate + H2O => 1D-myo-inositol-3,4-bisphosphate + Pi | cytosol | 3.1.3.57 | INPP1 | -
MAR06570 | 1D-myo-inositol-3,4-bisphosphate + H2O => 1D-myo-inositol-3-phosphate + Pi | cytosol | 3.1.3.66 | INPP4A or INPP4B | -
MAR08801 | 1D-myo-inositol-1,3,4-trisphosphate + H2O => inositol-1,3-bisphosphate + Pi | cytosol | - | - | - Closed in the default model.
MAR08802 | H2O + inositol-1,3-bisphosphate => inositol-1-phosphate + Pi | cytosol | - | MTM1 | - Closed in the default model.
MAR08822 | 1-phosphatidyl-1D-myo-inositol-4-phosphate + H2O => 1,2-diacylglycerol-LD-PI pool + 1D-myo-inositol-1,4-bisphosphate + H+ | cytosol | 3.1.4.11 | PLCB4 or PLCH1 or PLCD4 or PLCL1 or PLCG1 or PLCB2 or PLCE1 or PLCZ1 or PLCH2 or PLCB3 or PLCL2 or PLCD3 or PLCB1 or PLCD1 or PLCG2 or PLCXD2 | - Closed in the default model.
MAR08815 | 1-phosphatidyl-1D-myo-inositol-3-phosphate + ATP => ADP + H+ + phosphatidylinositol-3,5-bisphosphate | cytosol | 2.7.1.68 | PIP5K1B or PIP5K1A or PIP5KL1 or PIP5K1C | -
MAR06580 | ATP + PI pool => 1-phosphatidyl-1D-myo-inositol-5-phosphate + ADP + H+ | Golgi apparatus | 2.7.1.68 | PIP5K1B or PIP5K1A or PIP5KL1 or PIP5K1C | 9211928, 10231032, 11493657, 10358929
MAR06584 | 1-phosphatidyl-1D-myo-inositol-5-phosphate + H2O => PI pool + Pi | Golgi apparatus | 3.1.3.67 | TPTE2 or PTEN | 7556092, 9367831
MAR06581 | ATP + PI pool => 1-phosphatidyl-1D-myo-inositol-5-phosphate + ADP + H+ | endoplasmic reticulum | 2.7.1.68 | PIP5K1B or PIP5K1A or PIP5KL1 or PIP5K1C | 9211928, 10231032, 11493657, 10358929
MAR06585 | 1-phosphatidyl-1D-myo-inositol-5-phosphate + H2O => PI pool + Pi | endoplasmic reticulum | 3.1.3.67 | TPTE2 or PTEN | 7556092, 9367831
MAR08799 | 1D-myo-inositol-1,3,4,5-tetrakisphosphate + ATP => 1D-myo-inositol-1,3,4,5,6-pentakisphosphate + ADP + H+ | nucleus | 2.7.1.151 | IPMK | - Closed in the default model.
MAR08803 | 1D-myo-inositol-1,4,5,6-tetrakisphosphate + ATP => 1D-myo-inositol-1,3,4,5,6-pentakisphosphate + ADP + H+ | nucleus | 2.7.1.151 | IPMK | - Closed in the default model.
MAR08804 | ATP + D-myo-inositol-1,4,5-trisphosphate => 1D-myo-inositol-1,4,5,6-tetrakisphosphate + ADP + H+ | nucleus | 2.7.1.151 | IPMK | - Closed in the default model.
MAR08805 | ATP + D-myo-inositol-1,4,5-trisphosphate => 1D-myo-inositol-1,3,4,5-tetrakisphosphate + ADP + H+ | nucleus | 2.7.1.151 | IPMK | - Closed in the default model.
MAR08807 | H2O + phosphatidylinositol-3,4,5-trisphosphate => phosphatidylinositol-4,5-bisphosphate + Pi | nucleus | 3.1.3.67 | PTEN | -
MAR08816 | ATP + phosphatidylinositol-4,5-bisphosphate => ADP + H+ + phosphatidylinositol-3,4,5-trisphosphate | nucleus | - | PIK3CB or PIK3CG or PIK3CA or PIK3CD | -
MAR08808 | H2O + phosphatidylinositol-3,4,5-trisphosphate => 1-phosphatidyl-1D-myo-inositol-3,4-bisphosphate + Pi | nucleus | - | INPPL1 or INPP5D | -
MAR08809 | 1-phosphatidyl-1D-myo-inositol-3,4-bisphosphate + H2O => 1-phosphatidyl-1D-myo-inositol-4-phosphate + Pi | nucleus | - | MTM1 | - Closed in the default model.
MAR08819 | 1-phosphatidyl-1D-myo-inositol-4-phosphate + ATP => 1-phosphatidyl-1D-myo-inositol-3,4-bisphosphate + ADP + H+ | nucleus | - | (PIK3C2A and PIK3C2B) or PIK3C2G | - Closed in the default model.
MAR08810 | 1-phosphatidyl-1D-myo-inositol-3,4-bisphosphate + H2O => 1-phosphatidyl-1D-myo-inositol-3-phosphate + Pi | nucleus | - | INPP4A or INPP4B | -
MAR08812 | 1-phosphatidyl-1D-myo-inositol-3-phosphate + H2O => PI pool + Pi | nucleus | - | MTM1 | -
MAR08829 | ATP + PI pool => 1-phosphatidyl-1D-myo-inositol-3-phosphate + ADP + H+ | nucleus | - | PIK3C3 | -
MAR08814 | 1-phosphatidyl-1D-myo-inositol-3-phosphate + ATP => 1-phosphatidyl-1D-myo-inositol-3,4-bisphosphate + ADP + H+ | nucleus | - | PIP5K1B or PIP5K1A or PIP5KL1 or PIP5K1C | -
MAR08811 | 1-phosphatidyl-1D-myo-inositol-3,4-bisphosphate + ATP => ADP + H+ + phosphatidylinositol-3,4,5-trisphosphate | nucleus | - | PIP5K1B or PIP5K1A or PIP5KL1 or PIP5K1C | -
MAR08830 | ATP + PI pool => 1-phosphatidyl-1D-myo-inositol-4-phosphate + ADP + H+ | nucleus | - | PI4K2B or PI4KB or PI4K2A or PI4KA | - Closed in the default model.
MAR08820 | 1-phosphatidyl-1D-myo-inositol-4-phosphate + H2O => PI pool + Pi | nucleus | - | - | - Closed in the default model.
MAR08831 | ATP + PI pool => 1-phosphatidyl-1D-myo-inositol-5-phosphate + ADP + H+ | nucleus | - | PIP5K1B or PIP5K1A or PIP5KL1 or PIP5K1C | - Closed in the default model.
MAR08826 | 1-phosphatidyl-1D-myo-inositol-5-phosphate + ATP => ADP + H+ + phosphatidylinositol-4,5-bisphosphate | nucleus | - | PIP4K2A or PIP4K2C or PIP4K2B | - Closed in the default model.
MAR08817 | H2O + phosphatidylinositol-4,5-bisphosphate => 1-phosphatidyl-1D-myo-inositol-4-phosphate + Pi | nucleus | - | SYNJ2 or OCRL or INPP5E or SYNJ1 or INPP5B | - Closed in the default model.
MAR08821 | 1-phosphatidyl-1D-myo-inositol-4-phosphate + ATP => ADP + H+ + phosphatidylinositol-4,5-bisphosphate | nucleus | - | PIP5K1B or PIP5K1A or PIP5KL1 or PIP5K1C | - Closed in the default model.
MAR08818 | H2O + phosphatidylinositol-4,5-bisphosphate => D-myo-inositol-1,4,5-trisphosphate + H+ + 1,2-diacylglycerol-LD-PI pool | nucleus | 3.1.4.11 | PLCB4 or PLCD4 or PLCG1 or PLCB2 or PLCE1 or PLCZ1 or PLCB3 or PLCD3 or PLCB1 or PLCD1 or PLCG2 | - Closed in the default model.
MAR08823 | 1-phosphatidyl-1D-myo-inositol-4-phosphate + H2O => 1D-myo-inositol-1,4-bisphosphate + H+ + 1,2-diacylglycerol-LD-PI pool | nucleus | 3.1.4.11 | PLCB1 | -
MAR08833 | H2O + PI pool => H+ + inositol-1-phosphate + 1,2-diacylglycerol-LD-PI pool | nucleus | 3.1.4.11 | PLCB1 | -